One subsystem of Roseibium_suaedae (AuReMe/HoloInteract), a genome-scale metabolic model of Roseibium suaedae: 5 reactions and 9 genes.

- D-sedoheptulose 1,7-bisphosphate <=> glycerone phosphate + D-erythrose 4-phosphate in the cytosol. fructose-bisphosphate aldolase class II, encoded by BUA94_RS13030.
- D-erythrose 4-phosphate + D-xylulose 5-phosphate <=> β-D-fructofuranose 6-phosphate + D-glyceraldehyde 3-phosphate in the cytosol. transketolase, encoded by (BUA94_RS07845) or (BUA94_RS07855) or (BUA94_RS07275) or (BUA94_RS04165) or (BUA94_RS07280) or (BUA94_RS13010).
- D-sedoheptulose 7-phosphate + D-glyceraldehyde 3-phosphate <=> D-ribose 5-phosphate + D-xylulose 5-phosphate in the cytosol. transketolase, encoded by (BUA94_RS07845) or (BUA94_RS07855) or (BUA94_RS07275) or (BUA94_RS04165) or (BUA94_RS07280) or (BUA94_RS13010).
- D-ribose 5-phosphate <=> D-ribulose 5-phosphate in the cytosol. ribose-5-phosphate isomerase RpiA, encoded by BUA94_RS16340.
- D-ribulose 5-phosphate <=> D-xylulose 5-phosphate in the cytosol. ribulose-phosphate 3-epimerase, encoded by BUA94_RS09175.

Genes: BUA94_RS07845, BUA94_RS07855, BUA94_RS07275, BUA94_RS04165, BUA94_RS07280, BUA94_RS13010, BUA94_RS16340, BUA94_RS09175, BUA94_RS13030

Subsystem: pentose phosphate pathway (non-oxidative branch) II